A KEGG organism pathway
Organism: Corynebacterium silvaticum (Prokaryotes > Bacteria > Actinomycetota > Corynebacterium)
The steps and any description are KEGG's general ones. This genome's genes are matched to them by orthology.

Reaction sequence 1
1) ADP => dADP. dADP + Thioredoxin disulfide + H2O <=> Thioredoxin + ADP (R02017, EC 1.17.4.1). Catalysed by ribonucleoside-diphosphate reductase alpha chain: CBE74_09485; ribonucleoside-diphosphate reductase beta chain: CBE74_09475, CBE74_09795.
2) dADP <=> dATP. ATP + dADP <=> ADP + dATP (R01137, EC 2.7.4.6). Catalysed by nucleoside-diphosphate kinase: CBE74_09080.
3) New starting compound: GDP => dGDP. dGDP + Thioredoxin disulfide + H2O <=> GDP + Thioredoxin (R02019, EC 1.17.4.1). Catalysed by ribonucleoside-diphosphate reductase alpha chain: CBE74_09485; ribonucleoside-diphosphate reductase beta chain: CBE74_09475, CBE74_09795.
4) dGDP <=> dGTP. ATP + dGDP <=> ADP + dGTP (R01857, EC 2.7.4.6). Catalysed by nucleoside-diphosphate kinase: CBE74_09080.
5) New starting compound: CDP => dCDP. dCDP + Thioredoxin disulfide + H2O <=> Thioredoxin + CDP (R02024, EC 1.17.4.1). Catalysed by ribonucleoside-diphosphate reductase alpha chain: CBE74_09485; ribonucleoside-diphosphate reductase beta chain: CBE74_09475, CBE74_09795.
6) dCDP <=> dCTP. ATP + dCDP <=> ADP + dCTP (R02326, EC 2.7.4.6). Catalysed by nucleoside-diphosphate kinase: CBE74_09080.
7) New starting compound: UDP <=> dUDP. dUDP + Thioredoxin disulfide + H2O <=> Thioredoxin + UDP (R02018, EC 1.17.4.1). Catalysed by ribonucleoside-diphosphate reductase alpha chain: CBE74_09485; ribonucleoside-diphosphate reductase beta chain: CBE74_09475, CBE74_09795.
8) dUDP <=> dUTP. ATP + dUDP <=> ADP + dUTP (R02331, EC 2.7.4.6). Catalysed by nucleoside-diphosphate kinase: CBE74_09080.

Reaction sequence 2
1) UDP <=> dUDP. Reaction R02018 (CBE74_09485, CBE74_09475, CBE74_09795), as in step 7 of reaction sequence 1.
2) dUDP <=> dUTP. Reaction R02331 (CBE74_09080), as in step 8 of reaction sequence 1.
3) dUTP => dUMP. dUTP + H2O <=> dUMP + Diphosphate (R02100, EC 3.6.1.23). Catalysed by dUTP diphosphatase: CBE74_07080.
4) dUMP => dTMP. dUMP + 5,10-Methylenetetrahydrofolate <=> Dihydrofolate + dTMP (R02101, EC 2.1.1.45). Catalysed by thymidylate synthase: CBE74_03960. Alternatively: 5,10-Methylenetetrahydrofolate + dUMP + NADPH + H+ <=> Tetrahydrofolate + dTMP + NADP+ (R06613, EC 2.1.1.148). Catalysed by thymidylate synthase (FAD): CBE74_07390.
5) dTMP => dTDP. ATP + dTMP <=> ADP + dTDP (R02094, EC 2.7.4.9). Catalysed by dTMP kinase: CBE74_03085.
6) dTDP <=> dTTP. ATP + dTDP <=> ADP + dTTP (R02093, EC 2.7.4.6). Catalysed by nucleoside-diphosphate kinase: CBE74_09080.

Reaction sequence 3
1) IMP => Xanthosine 5'-phosphate. IMP + NAD+ + H2O <=> Xanthosine 5'-phosphate + NADH + H+ (R01130, EC 1.1.1.205). Catalysed by IMP dehydrogenase: CBE74_02605, CBE74_02610.
2) Xanthosine 5'-phosphate => GMP. ATP + Xanthosine 5'-phosphate + Ammonia <=> AMP + Diphosphate + GMP (R01230, EC 6.3.5.2). Catalysed by GMP synthase (glutamine-hydrolysing): CBE74_02620, CBE74_06465. Alternatively: ATP + Xanthosine 5'-phosphate + L-Glutamine + H2O <=> AMP + Diphosphate + GMP + L-Glutamate (R01231, EC 6.3.5.2). Catalysed by GMP synthase (glutamine-hydrolysing): CBE74_02620, CBE74_06465.
3) GMP <=> GDP. ATP + GMP <=> ADP + GDP (R00332, EC 2.7.4.8). Catalysed by guanylate kinase: CBE74_06695.
4) GDP <=> GTP. ATP + GDP <=> ADP + GTP (R00330, EC 2.7.4.6). Catalysed by nucleoside-diphosphate kinase: CBE74_09080.

Reaction sequence 4
1) IMP => N6-(1,2-Dicarboxyethyl)-AMP. GTP + IMP + L-Aspartate <=> GDP + Orthophosphate + N6-(1,2-Dicarboxyethyl)-AMP (R01135, EC 6.3.4.4). Catalysed by adenylosuccinate synthase: CBE74_10565.
2) N6-(1,2-Dicarboxyethyl)-AMP => AMP. N6-(1,2-Dicarboxyethyl)-AMP <=> Fumarate + AMP (R01083, EC 4.3.2.2). Catalysed by adenylosuccinate lyase: CBE74_09840.
3) AMP <=> ADP. ATP + AMP <=> 2 ADP (R00127, EC 2.7.4.3). Catalysed by adenylate kinase: CBE74_02410.
4) ADP <=> ATP. ATP + NDP <=> ADP + Nucleoside triphosphate (R00331, EC 2.7.4.6). Catalysed by nucleoside-diphosphate kinase: CBE74_09080.

Reaction sequence 5 (genes listed for only part of it)
1) AMP => IMP. Reaction R00181. No gene is listed for this step.
2) IMP => Inosine. IMP + H2O <=> Inosine + Orthophosphate (R01126, EC 3.1.3.5). Catalysed by 5'-nucleotidase: CBE74_08640.
3) From the substrate of step 1: AMP => Adenosine. AMP + H2O <=> Adenosine + Orthophosphate (R00183, EC 3.1.3.5). Catalysed by 5'-nucleotidase: CBE74_08640.
4) Adenosine => Inosine. Adenosine + H2O <=> Inosine + Ammonia (R01560, EC 3.5.4.4). Catalysed by adenosine deaminase: CBE74_02820; purine-nucleoside/S-methyl-5'-thioadenosine phosphorylase / adenosine deaminase: CBE74_08185.
5) Inosine <=> Hypoxanthine. Inosine + Orthophosphate <=> Hypoxanthine + alpha-D-Ribose 1-phosphate (R01863, EC 2.4.2.1). Catalysed by purine-nucleoside phosphorylase: CBE74_01260; purine-nucleoside/S-methyl-5'-thioadenosine phosphorylase / adenosine deaminase: CBE74_08185.
6) Hypoxanthine => Xanthine. Reaction R01768 or R01769. No gene is listed for this step.
7) Xanthine => Urate. Reaction R02103 or R02107. No gene is listed for this step.

Reaction sequence 6 (genes listed for only part of it)
1) UMP <=> UDP. ATP + UMP <=> ADP + UDP (R00158, EC 2.7.4.22). Catalysed by uridylate kinase: CBE74_07600.
2) UDP <=> UTP. ATP + UDP <=> ADP + UTP (R00156, EC 2.7.4.6). Catalysed by nucleoside-diphosphate kinase: CBE74_09080.
3) UTP => CTP. Reaction R00571 or R00573. No gene is listed for this step.
4) CTP <=> CDP. ATP + CDP <=> ADP + CTP (R00570, EC 2.7.4.6). Catalysed by nucleoside-diphosphate kinase: CBE74_09080.

Reaction sequence 7 (genes listed for only part of it)
1) GMP => Guanosine. GMP + H2O <=> Guanosine + Orthophosphate (R01227, EC 3.1.3.5). Catalysed by 5'-nucleotidase: CBE74_08640.
2) Guanosine <=> Guanine. Guanosine + Orthophosphate <=> Guanine + alpha-D-Ribose 1-phosphate (R02147, EC 2.4.2.1). Catalysed by purine-nucleoside phosphorylase: CBE74_01260; purine-nucleoside/S-methyl-5'-thioadenosine phosphorylase / adenosine deaminase: CBE74_08185.
3) Guanine => Xanthine. Reaction R01676. No gene is listed for this step.
4) Xanthine => Urate. Reaction R02103 or R02107. No gene is listed for this step.

Further reactions
AMP => Adenine. AMP + H2O <=> Adenine + D-Ribose 5-phosphate (R00182, EC 3.2.2.4). Catalysed by AMP nucleosidase: CBE74_00435.
Adenine <=> AMP. AMP + Diphosphate <=> Adenine + 5-Phospho-alpha-D-ribose 1-diphosphate (R00190, EC 2.4.2.7). Catalysed by adenine phosphoribosyltransferase: CBE74_06890.
Hypoxanthine => IMP. IMP + Diphosphate <=> Hypoxanthine + 5-Phospho-alpha-D-ribose 1-diphosphate (R01132, EC 2.4.2.8). Catalysed by hypoxanthine phosphoribosyltransferase: CBE74_10285.
GMP => IMP. IMP + Ammonia + NADP+ <=> GMP + NADPH + H+ (R01134, EC 1.7.1.7). Catalysed by GMP reductase: CBE74_08490.
dGTP => Deoxyguanosine. dGTP + H2O <=> Deoxyguanosine + Triphosphate (R01856, EC 3.1.5.1). Catalysed by dGTPase: CBE74_08700.
dGMP => Deoxyguanosine. dGMP + H2O <=> Deoxyguanosine + Orthophosphate (R01968, EC 3.1.3.5). Catalysed by 5'-nucleotidase: CBE74_08640.
Deoxyguanosine <=> Guanine. Deoxyguanosine + Orthophosphate <=> Guanine + 2-Deoxy-D-ribose 1-phosphate (R01969, EC 2.4.2.1). Catalysed by purine-nucleoside phosphorylase: CBE74_01260.
Guanine => GMP. GMP + Diphosphate <=> Guanine + 5-Phospho-alpha-D-ribose 1-diphosphate (R01229, EC 2.4.2.8). Catalysed by hypoxanthine phosphoribosyltransferase: CBE74_10285.
dGMP <=> dGDP. ATP + dGMP <=> ADP + dGDP (R02090, EC 2.7.4.8). Catalysed by guanylate kinase: CBE74_06695.
Uracil => UMP. UMP + Diphosphate <=> Uracil + 5-Phospho-alpha-D-ribose 1-diphosphate (R00966, EC 2.4.2.9). Catalysed by uracil phosphoribosyltransferase: CBE74_02840; pyrimidine operon attenuation protein / uracil phosphoribosyltransferase: CBE74_06730.
UMP => Uridine. UMP + H2O <=> Uridine + Orthophosphate (R00963, EC 3.1.3.5). Catalysed by 5'-nucleotidase: CBE74_08640.
Uridine => Uracil. Uridine + H2O <=> Uracil + D-Ribose (R01080, EC 3.2.2.3). Catalysed by inosine/uridine nucleosidase: CBE74_10195.
CMP => Cytidine. CMP + H2O <=> Cytidine + Orthophosphate (R00511, EC 3.1.3.5). Catalysed by 5'-nucleotidase: CBE74_08640.
CMP <=> CDP. ATP + CMP <=> ADP + CDP (R00512, EC 2.7.4.25). Catalysed by CMP/dCMP kinase: CBE74_05880.
Cytidine => Uridine. Cytidine + H2O <=> Uridine + Ammonia (R01878, EC 3.5.4.5). Catalysed by cytidine deaminase: CBE74_11315.
dUMP => dUDP. ATP + dUMP <=> ADP + dUDP (R02098, EC 2.7.4.9). Catalysed by dTMP kinase: CBE74_03085.
dUMP => Deoxyuridine. dUMP + H2O <=> Deoxyuridine + Orthophosphate (R02102, EC 3.1.3.5). Catalysed by 5'-nucleotidase: CBE74_08640.
dCMP => Deoxycytidine. dCMP + H2O <=> Deoxycytidine + Orthophosphate (R01664, EC 3.1.3.5). Catalysed by 5'-nucleotidase: CBE74_08640.
dCMP <=> dCDP. ATP + dCMP <=> ADP + dCDP (R01665, EC 2.7.4.25). Catalysed by CMP/dCMP kinase: CBE74_05880.
Deoxycytidine => Deoxyuridine. Deoxycytidine + H2O <=> Deoxyuridine + Ammonia (R02485, EC 3.5.4.5). Catalysed by cytidine deaminase: CBE74_11315.
dCTP => dUTP. dCTP + H2O <=> dUTP + Ammonia (R02325, EC 3.5.4.13). Catalysed by dCTP deaminase: CBE74_11010.
dTMP => Thymidine. dTMP + H2O <=> Thymidine + Orthophosphate (R01569, EC 3.1.3.5). Catalysed by 5'-nucleotidase: CBE74_08640.
dTTP => dTMP. dTTP + H2O <=> dTMP + Diphosphate (R11323, EC 3.6.1.-). Catalysed by nucleoside triphosphate pyrophosphatase: CBE74_02905.
Inosine => Hypoxanthine. Inosine + H2O <=> Hypoxanthine + D-Ribose (R01770, EC 3.2.2.2). Catalysed by inosine/uridine nucleosidase: CBE74_10195.
Adenosine <=> Adenine. Adenosine + Orthophosphate <=> Adenine + alpha-D-Ribose 1-phosphate (R01561, EC 2.4.2.1). Catalysed by purine-nucleoside phosphorylase: CBE74_01260; purine-nucleoside/S-methyl-5'-thioadenosine phosphorylase / adenosine deaminase: CBE74_08185.
Xanthine => Xanthosine 5'-phosphate. Xanthosine 5'-phosphate + Diphosphate <=> Xanthine + 5-Phospho-alpha-D-ribose 1-diphosphate (R02142, EC 2.4.2.8). Catalysed by hypoxanthine phosphoribosyltransferase: CBE74_10285.
Xanthosine 5'-phosphate => Xanthosine. Xanthosine 5'-phosphate + H2O <=> Xanthosine + Orthophosphate (R02719, EC 3.1.3.5). Catalysed by 5'-nucleotidase: CBE74_08640.
Xanthosine <=> Xanthine. Xanthosine + Orthophosphate <=> Xanthine + alpha-D-Ribose 1-phosphate (R02297, EC 2.4.2.1). Catalysed by purine-nucleoside phosphorylase: CBE74_01260.
ATP => dATP. ATP + Formate <=> dATP + CO2 + H2O (R11634, EC 1.1.98.6). Catalysed by ribonucleoside-triphosphate reductase (formate): CBE74_02145.
GTP => dGTP. GTP + Formate <=> dGTP + CO2 + H2O (R11633, EC 1.1.98.6). Catalysed by ribonucleoside-triphosphate reductase (formate): CBE74_02145.
UTP => UMP. UTP + H2O <=> UMP + Diphosphate (R00662, EC 3.6.1.-). Catalysed by nucleoside triphosphate pyrophosphatase: CBE74_02905.
UTP => dUTP. UTP + Formate <=> dUTP + CO2 + H2O (R11635, EC 1.1.98.6). Catalysed by ribonucleoside-triphosphate reductase (formate): CBE74_02145.
CTP => CMP. CTP + H2O <=> CMP + Diphosphate (R00515, EC 3.6.1.-). Catalysed by nucleoside triphosphate pyrophosphatase: CBE74_02905.
CTP => dCTP. CTP + Formate <=> dCTP + CO2 + H2O (R11636, EC 1.1.98.6). Catalysed by ribonucleoside-triphosphate reductase (formate): CBE74_02145.
XTP => Xanthosine 5'-phosphate. XTP + H2O <=> Xanthosine 5'-phosphate + Diphosphate (R02720, EC 3.6.1.66). Catalysed by XTP/dITP diphosphohydrolase: CBE74_09405.
dIDP <=> dITP. ATP + dIDP <=> ADP + dITP (R03530, EC 2.7.4.6). Catalysed by nucleoside-diphosphate kinase: CBE74_09080.
dITP => 2'-Deoxyinosine 5'-phosphate. dITP + H2O <=> 2'-Deoxyinosine 5'-phosphate + Diphosphate (R03531, EC 3.6.1.66). Catalysed by XTP/dITP diphosphohydrolase: CBE74_09405.
2'-Deoxyinosine 5'-phosphate => Deoxyinosine. 2'-Deoxyinosine 5'-phosphate + H2O <=> Deoxyinosine + Orthophosphate (R12958, EC 3.1.3.5). Catalysed by 5'-nucleotidase: CBE74_08640.
Deoxyinosine <=> Hypoxanthine. Deoxyinosine + Orthophosphate <=> Hypoxanthine + 2-Deoxy-D-ribose 1-phosphate (R02748, EC 2.4.2.1). Catalysed by purine-nucleoside phosphorylase: CBE74_01260.
IDP <=> ITP. ATP + IDP <=> ADP + ITP (R00722, EC 2.7.4.6). Catalysed by nucleoside-diphosphate kinase: CBE74_09080.
dAMP <=> dADP. ATP + dAMP <=> ADP + dADP (R01547, EC 2.7.4.3). Catalysed by adenylate kinase: CBE74_02410.
dAMP => Deoxyadenosine. dAMP + H2O <=> Deoxyadenosine + Orthophosphate (R02088, EC 3.1.3.5). Catalysed by 5'-nucleotidase: CBE74_08640.
Deoxyadenosine => Deoxyinosine. Deoxyadenosine + H2O <=> Deoxyinosine + Ammonia (R02556, EC 3.5.4.4). Catalysed by adenosine deaminase: CBE74_02820.
Deoxyadenosine <=> Adenine. Deoxyadenosine + Orthophosphate <=> Adenine + 2-Deoxy-D-ribose 1-phosphate (R02557, EC 2.4.2.1). Catalysed by purine-nucleoside phosphorylase: CBE74_01260.

Name of this pathway: Nucleotide metabolism - Corynebacterium silvaticum
KEGG pathway csil01232
Class: Pathway map

Modules complete in this genome
Adenine ribonucleotide biosynthesis, IMP => ADP,ATP (M00049)
Guanine ribonucleotide biosynthesis, IMP => GDP,GTP (M00050)
Deoxyribonucleotide biosynthesis, ADP/GDP/CDP/UDP => dATP/dGTP/dCTP/dUTP (M00053)
Pyrimidine deoxyribonucleotide biosynthesis, UDP => dTTP (M00938)
